bin51.fa_assembly.RAST.mdl (vicru93/Community-scale-metabolic-modelling-in-AD): Lysine degradation
Organism: an organism or community that the file does not name
3 reactions and 3 genes.
The model file names no subsystems; reactions are grouped by the subsystem or pathway that their identifiers have in BiGG, VMH, KEGG or MetaCyc, so a group may be only a fragment of its pathway.

1. glutarate-semialdehyde:NAD+ oxidoreductase (rxn01729_c0), EC 1.2.1.20
   H2O + NAD + 5-Oxopentanoate → NADH + 2 H+ + Glutarate  (cytosol)
   Genes: bin51.fa_assembly.RAST.CDS.3846

2. L-Lysine 2,3-aminomutase (rxn00321_c0), EC 5.4.3.2
   L-Lysine ⇌ L-beta-Lysine  (cytosol)
   Genes: bin51.fa_assembly.RAST.CDS.1098 and bin51.fa_assembly.RAST.CDS.1098_mRNA

3. 6-Amino-2-oxohexanoate cyclation (rxn02916_c0)
   2-Oxo-6-aminocaproate → H2O + H+ + delta1-Piperideine-2-carboxylate  (cytosol)